Pathway: Metabolic pathways - Xanthomonas campestris pv. campestris 8004 (part 3 of 8)
KEGG pathway xcb01100
Organism: Xanthomonas campestris pv. campestris 8004 (Prokaryotes > Bacteria > other Gammaproteobacteria > Xanthomonas)
Genes are placed on KEGG's reference pathway by orthology. The organism may not use every step.

## Shikimate pathway, phosphoenolpyruvate + erythrose-4P => chorismate (module M00022, complete in this genome)
3. 3-Dehydroquinate <=> 3-Dehydroshikimate. 3-Dehydroquinate <=> 3-Dehydroshikimate + H2O (R03084, EC 4.2.1.10). Catalysed by 3-dehydroquinate dehydratase I: XC_4173; 3-dehydroquinate dehydratase II: XC_0530.
4. 3-Dehydroshikimate <=> Shikimate. Shikimate + NADP+ <=> 3-Dehydroshikimate + NADPH + H+ (R02413, EC 1.1.1.25). Catalysed by shikimate dehydrogenase: XC_4041.
5. Shikimate <=> Shikimate 3-phosphate. ATP + Shikimate <=> ADP + Shikimate 3-phosphate (R02412, EC 2.7.1.71). Catalysed by shikimate kinase: XC_1269.
6. Shikimate 3-phosphate <=> 5-O-(1-Carboxyvinyl)-3-phosphoshikimate. Phosphoenolpyruvate + Shikimate 3-phosphate <=> Orthophosphate + 5-O-(1-Carboxyvinyl)-3-phosphoshikimate (R03460, EC 2.5.1.19). Catalysed by 3-phosphoshikimate 1-carboxyvinyltransferase: XC_2643.
7. 5-O-(1-Carboxyvinyl)-3-phosphoshikimate <=> Chorismate. 5-O-(1-Carboxyvinyl)-3-phosphoshikimate <=> Chorismate + Orthophosphate (R01714, EC 4.2.3.5). Catalysed by chorismate synthase: XC_1567.

## UDP-MurNAc biosynthesis, Fru-6P => UDP-MurNAc (module M00995, complete in this genome)
1. D-Fructose 6-phosphate <=> D-Glucosamine 6-phosphate. L-Glutamine + D-Fructose 6-phosphate <=> L-Glutamate + D-Glucosamine 6-phosphate (R00768, EC 2.6.1.16). Catalysed by glutamine---fructose-6-phosphate transaminase (isomerizing): XC_0753, XC_3663.
2. D-Glucosamine 6-phosphate <=> alpha-D-Glucosamine 1-phosphate. alpha-D-Glucosamine 1-phosphate <=> D-Glucosamine 6-phosphate (R02060, EC 5.4.2.10). Catalysed by phosphoglucosamine mutase: XC_1579.
3. alpha-D-Glucosamine 1-phosphate <=> N-Acetyl-alpha-D-glucosamine 1-phosphate. Acetyl-CoA + alpha-D-Glucosamine 1-phosphate <=> CoA + N-Acetyl-alpha-D-glucosamine 1-phosphate (R05332, EC 2.3.1.157). Catalysed by bifunctional UDP-N-acetylglucosamine pyrophosphorylase / glucosamine-1-phosphate N-acetyltransferase: XC_3674.
4. N-Acetyl-alpha-D-glucosamine 1-phosphate <=> UDP-N-acetyl-alpha-D-glucosamine. UTP + N-Acetyl-alpha-D-glucosamine 1-phosphate <=> Diphosphate + UDP-N-acetyl-alpha-D-glucosamine (R00416, EC 2.7.7.23). Catalysed by bifunctional UDP-N-acetylglucosamine pyrophosphorylase / glucosamine-1-phosphate N-acetyltransferase: XC_3674.
5. UDP-N-acetyl-alpha-D-glucosamine <=> UDP-N-acetyl-3-(1-carboxyvinyl)-D-glucosamine. Phosphoenolpyruvate + UDP-N-acetyl-alpha-D-glucosamine <=> UDP-N-acetyl-3-(1-carboxyvinyl)-D-glucosamine + Orthophosphate (R00660, EC 2.5.1.7). Catalysed by UDP-N-acetylglucosamine 1-carboxyvinyltransferase: XC_1318.
6. UDP-N-acetyl-3-(1-carboxyvinyl)-D-glucosamine <=> UDP-N-acetylmuramate. UDP-N-acetylmuramate + NAD+ <=> UDP-N-acetyl-3-(1-carboxyvinyl)-D-glucosamine + NADH + H+ (R03191, EC 1.3.1.98). Catalysed by UDP-N-acetylmuramate dehydrogenase: XC_2449. Alternatively: UDP-N-acetylmuramate + NADP+ <=> UDP-N-acetyl-3-(1-carboxyvinyl)-D-glucosamine + NADPH + H+ (R03192, EC 1.3.1.98). Catalysed by UDP-N-acetylmuramate dehydrogenase: XC_2449.

## Tryptophan biosynthesis, chorismate => tryptophan (module M00023, complete in this genome)
1. Chorismate <=> Anthranilate. Chorismate + Ammonia <=> Anthranilate + Pyruvate + H2O (R00985, EC 4.1.3.27). Catalysed by anthranilate synthase component I: XC_0473; anthranilate synthase component II: XC_0481. Alternatively: Chorismate + L-Glutamine <=> Anthranilate + Pyruvate + L-Glutamate (R00986, EC 4.1.3.27). Catalysed by anthranilate synthase component I: XC_0473; anthranilate synthase component II: XC_0481.
2. Anthranilate <=> N-(5-Phospho-D-ribosyl)anthranilate. N-(5-Phospho-D-ribosyl)anthranilate + Diphosphate <=> Anthranilate + 5-Phospho-alpha-D-ribose 1-diphosphate (R01073, EC 2.4.2.18). Catalysed by anthranilate phosphoribosyltransferase: XC_0483.
3. N-(5-Phospho-D-ribosyl)anthranilate <=> 1-(2-Carboxyphenylamino)-1-deoxy-D-ribulose 5-phosphate (R03509, EC 5.3.1.24). Catalysed by phosphoribosylanthranilate isomerase: XC_1573.
4. 1-(2-Carboxyphenylamino)-1-deoxy-D-ribulose 5-phosphate <=> Indoleglycerol phosphate. 1-(2-Carboxyphenylamino)-1-deoxy-D-ribulose 5-phosphate <=> Indoleglycerol phosphate + CO2 + H2O (R03508, EC 4.1.1.48). Catalysed by indole-3-glycerol phosphate synthase: XC_0484.
5. Indoleglycerol phosphate <=> L-Tryptophan. L-Serine + Indoleglycerol phosphate <=> L-Tryptophan + D-Glyceraldehyde 3-phosphate + H2O (R02722, EC 4.2.1.20). Catalysed by tryptophan synthase alpha chain: XC_1577; tryptophan synthase beta chain: XC_1575.

## Glyoxylate cycle (module M00012, complete in this genome)
1. Acetyl-CoA + Oxaloacetate <=> Citrate. Reaction R00351 (XC_0944, XC_3214), as in step 1 of module M00009.
2. Citrate <=> cis-Aconitate. Reaction R01325 (XC_2329, XC_2326), as in step 2 of module M00009.
3. cis-Aconitate <=> Isocitrate. Reaction R01900 (XC_2329, XC_2326), as in step 2 of module M00009.
4. Isocitrate <=> Glyoxylate. Isocitrate <=> Succinate + Glyoxylate (R00479, EC 4.1.3.1). Catalysed by isocitrate/methylisocitrate lyase: XC_0248.
5. Acetyl-CoA + Glyoxylate <=> (S)-Malate. (S)-Malate + CoA <=> Acetyl-CoA + H2O + Glyoxylate (R00472, EC 2.3.3.9). Catalysed by malate synthase: XC_0247.
6. (S)-Malate <=> Oxaloacetate. Reaction R00342 (XC_3307), as in step 10 of module M00009.

## Threonine biosynthesis, aspartate => homoserine => threonine (module M00018, complete in this genome)
1. L-Aspartate <=> 4-Phospho-L-aspartate. Reaction R00480 (XC_2389, XC_1372), as in step 1 of module M00016.
2. 4-Phospho-L-aspartate <=> L-Aspartate 4-semialdehyde. Reaction R02291 (XC_1569), as in step 2 of module M00016.
3. L-Aspartate 4-semialdehyde <=> L-Homoserine. L-Homoserine + NAD+ <=> L-Aspartate 4-semialdehyde + NADH + H+ (R01773, EC 1.1.1.3). Catalysed by homoserine dehydrogenase: XC_1253; bifunctional aspartokinase / homoserine dehydrogenase 1: XC_2389. Alternatively: L-Homoserine + NADP+ <=> L-Aspartate 4-semialdehyde + NADPH + H+ (R01775, EC 1.1.1.3). Catalysed by homoserine dehydrogenase: XC_1253; bifunctional aspartokinase / homoserine dehydrogenase 1: XC_2389.
4. L-Homoserine <=> O-Phospho-L-homoserine. ATP + L-Homoserine <=> ADP + O-Phospho-L-homoserine (R01771, EC 2.7.1.39). Catalysed by homoserine kinase: XC_2388.
5. O-Phospho-L-homoserine <=> L-Threonine. O-Phospho-L-homoserine + H2O <=> L-Threonine + Orthophosphate (R01466, EC 4.2.3.1). Catalysed by threonine synthase: XC_2386.

## Pyrimidine deoxyribonucleotide biosynthesis, UDP => dTTP (module M00938, complete in this genome)
1. UDP <=> dUDP. Reaction R02018 (XC_4076, XC_4075), as in step 7 of module M00053.
2. dUDP <=> dUTP. Reaction R02331 (XC_2203), as in step 8 of module M00053.
3. dUTP <=> dUMP. dUTP + H2O <=> dUMP + Diphosphate (R02100, EC 3.6.1.23). Catalysed by dUTP diphosphatase: XC_3942.
4. dUMP <=> dTMP. dUMP + 5,10-Methylenetetrahydrofolate <=> Dihydrofolate + dTMP (R02101, EC 2.1.1.45). Catalysed by thymidylate synthase: XC_3444.
5. dTMP <=> dTDP. ATP + dTMP <=> ADP + dTDP (R02094, EC 2.7.4.9). Catalysed by dTMP kinase: XC_4020.
6. dTDP <=> dTTP. ATP + dTDP <=> ADP + dTTP (R02093, EC 2.7.4.6). Catalysed by nucleoside-diphosphate kinase: XC_2203.

## Adenine ribonucleotide degradation, AMP => Urate (module M00958, complete in this genome)
1. AMP <=> IMP. Reaction R00181. No gene is listed for this step.
2. IMP <=> Inosine. IMP + H2O <=> Inosine + Orthophosphate (R01126, EC 3.1.3.5). Catalysed by 5'-nucleotidase: XC_2687; 5'/3'-nucleotidase: XC_2525.
3. From the substrate of step 1: AMP <=> Adenosine. AMP + H2O <=> Adenosine + Orthophosphate (R00183, EC 3.1.3.5). Catalysed by 5'-nucleotidase: XC_2687; 5'/3'-nucleotidase: XC_2525.
4. Adenosine <=> Inosine. Adenosine + H2O <=> Inosine + Ammonia (R01560, EC 3.5.4.4). Catalysed by adenosine deaminase: XC_0304; purine-nucleoside/S-methyl-5'-thioadenosine phosphorylase / adenosine deaminase: XC_1071.
5. Inosine <=> Hypoxanthine. Inosine + Orthophosphate <=> Hypoxanthine + alpha-D-Ribose 1-phosphate (R01863, EC 2.4.2.1). Catalysed by purine-nucleoside/S-methyl-5'-thioadenosine phosphorylase / adenosine deaminase: XC_1071.
6. Hypoxanthine <=> Xanthine. Hypoxanthine + NAD+ + H2O <=> Xanthine + NADH + H+ (R01768, EC 1.17.1.4). Catalysed by xanthine dehydrogenase YagR molybdenum-binding subunit: XC_1387, XC_3158, XC_3780; xanthine dehydrogenase YagS FAD-binding subunit: XC_1386, XC_3157; xanthine dehydrogenase YagT iron-sulfur-binding subunit: XC_1385, XC_3156.
7. Xanthine <=> Urate. Xanthine + NAD+ + H2O <=> Urate + NADH + H+ (R02103, EC 1.17.1.4). Catalysed by xanthine dehydrogenase YagR molybdenum-binding subunit: XC_1387, XC_3158, XC_3780; xanthine dehydrogenase YagS FAD-binding subunit: XC_1386, XC_3157; xanthine dehydrogenase YagT iron-sulfur-binding subunit: XC_1385, XC_3156.

## Guanine ribonucleotide biosynthesis, IMP => GDP,GTP (module M00050, complete in this genome)
1. IMP <=> Xanthosine 5'-phosphate. IMP + NAD+ + H2O <=> Xanthosine 5'-phosphate + NADH + H+ (R01130, EC 1.1.1.205). Catalysed by IMP dehydrogenase: XC_1934.
2. Xanthosine 5'-phosphate <=> GMP. ATP + Xanthosine 5'-phosphate + Ammonia <=> AMP + Diphosphate + GMP (R01230, EC 6.3.5.2). Catalysed by GMP synthase (glutamine-hydrolysing): XC_1935, XC_4180. Alternatively: ATP + Xanthosine 5'-phosphate + L-Glutamine + H2O <=> AMP + Diphosphate + GMP + L-Glutamate (R01231, EC 6.3.5.2). Catalysed by GMP synthase (glutamine-hydrolysing): XC_1935, XC_4180.
3. GMP <=> GDP. ATP + GMP <=> ADP + GDP (R00332, EC 2.7.4.8). Catalysed by guanylate kinase: XC_0958.
4. GDP <=> GTP. ATP + GDP <=> ADP + GTP (R00330, EC 2.7.4.6). Catalysed by nucleoside-diphosphate kinase: XC_2203.

## Pyrimidine ribonucleotide biosynthesis, UMP => UDP/UTP,CDP/CTP (module M00052, complete in this genome)
1. UMP <=> UDP. ATP + UMP <=> ADP + UDP (R00158, EC 2.7.4.22). Catalysed by uridylate kinase: XC_2867.
2. UDP <=> UTP. ATP + UDP <=> ADP + UTP (R00156, EC 2.7.4.6). Catalysed by nucleoside-diphosphate kinase: XC_2203.
3. UTP <=> CTP. ATP + UTP + Ammonia <=> ADP + Orthophosphate + CTP (R00571, EC 6.3.4.2). Catalysed by CTP synthase: XC_2534. Alternatively: ATP + UTP + L-Glutamine + H2O <=> ADP + Orthophosphate + CTP + L-Glutamate (R00573, EC 6.3.4.2). Catalysed by CTP synthase: XC_2534.
4. CTP <=> CDP. ATP + CDP <=> ADP + CTP (R00570, EC 2.7.4.6). Catalysed by nucleoside-diphosphate kinase: XC_2203.

## Glucuronate degradation, glucuronate => pyruvate + glyceraldehyde-3P (module M00061, complete in this genome)
1. D-Glucuronate <=> D-Fructuronate (R01482, EC 5.3.1.12). Catalysed by glucuronate isomerase: XC_4209.
2. D-Fructuronate <=> D-Mannonate. D-Mannonate + NAD+ <=> D-Fructuronate + NADH + H+ (R02454, EC 1.1.1.57). Catalysed by fructuronate reductase: XC_4198.
3. D-Mannonate <=> 2-Dehydro-3-deoxy-D-gluconate. D-Mannonate <=> 2-Dehydro-3-deoxy-D-gluconate + H2O (R05606, EC 4.2.1.8). Catalysed by mannonate dehydratase: XC_4195.
4. 2-Dehydro-3-deoxy-D-gluconate <=> 2-Dehydro-3-deoxy-6-phospho-D-gluconate. ATP + 2-Dehydro-3-deoxy-D-gluconate <=> ADP + 2-Dehydro-3-deoxy-6-phospho-D-gluconate (R01541, EC 2.7.1.45). Catalysed by 2-dehydro-3-deoxygluconokinase: XC_0122.
5. 2-Dehydro-3-deoxy-6-phospho-D-gluconate <=> Pyruvate + D-Glyceraldehyde 3-phosphate. 2-Dehydro-3-deoxy-6-phospho-D-gluconate <=> D-Glyceraldehyde 3-phosphate + Pyruvate (R05605, EC 4.1.2.14). Catalysed by 2-dehydro-3-deoxyphosphogluconate aldolase / (4S)-4-hydroxy-2-oxoglutarate aldolase: XC_1973.

## Tyrosine degradation, tyrosine => homogentisate (module M00044, complete in this genome)
1. L-Tyrosine <=> 3-(4-Hydroxyphenyl)pyruvate. L-Tyrosine + 2-Oxoglutarate <=> 3-(4-Hydroxyphenyl)pyruvate + L-Glutamate (R00734, EC 2.6.1.57, 2.6.1.9). Catalysed by histidinol-phosphate aminotransferase: XC_0889, XC_2379, XC_2665; aromatic-amino-acid transaminase: XC_0100.
2. 3-(4-Hydroxyphenyl)pyruvate <=> Homogentisate. 3-(4-Hydroxyphenyl)pyruvate + Oxygen <=> Homogentisate + CO2 (R02521, EC 1.13.11.27). Catalysed by 4-hydroxyphenylpyruvate dioxygenase: XC_0450.
3. Homogentisate <=> 4-Maleylacetoacetate. Homogentisate + Oxygen <=> 4-Maleylacetoacetate (R02519, EC 1.13.11.5). Catalysed by homogentisate 1,2-dioxygenase: XC_0452.
4. 4-Maleylacetoacetate <=> 4-Fumarylacetoacetate (R03181, EC 5.2.1.2). Catalysed by maleylacetoacetate isomerase: XC_3641.
5. 4-Fumarylacetoacetate <=> Acetoacetate + Fumarate. Acetoacetate + Fumarate <=> 4-Fumarylacetoacetate + H2O (R01364, EC 3.7.1.2). Catalysed by fumarylacetoacetate (FAA) hydrolase: XC_3642.

## Histidine degradation, histidine => N-formiminoglutamate => glutamate (module M00045, complete in this genome)
1. L-Histidine <=> Urocanate. L-Histidine <=> Urocanate + Ammonia (R01168, EC 4.3.1.3). Catalysed by histidine ammonia-lyase: XC_2655.
2. Urocanate <=> 4-Imidazolone-5-propanoate. 4-Imidazolone-5-propanoate <=> Urocanate + H2O (R02914, EC 4.2.1.49). Catalysed by urocanate hydratase: XC_2657.
3. 4-Imidazolone-5-propanoate <=> N-Formimino-L-glutamate. 4-Imidazolone-5-propanoate + H2O <=> N-Formimino-L-glutamate (R02288, EC 3.5.2.7). Catalysed by imidazolonepropionase: XC_2653.
4. N-Formimino-L-glutamate <=> N-Formyl-L-glutamate. N-Formimino-L-glutamate + H2O <=> N-Formyl-L-glutamate + Ammonia (R02286, EC 3.5.3.13). Catalysed by formimidoylglutamate deiminase: XC_2654.
5. N-Formyl-L-glutamate <=> L-Glutamate. N-Formyl-L-glutamate + H2O <=> Formate + L-Glutamate (R00525, EC 3.5.1.68). Catalysed by N-formylglutamate deformylase: XC_2656.

## Pantothenate biosynthesis, valine/L-aspartate => pantothenate (module M00119, complete in this genome)
1. L-Valine <=> 3-Methyl-2-oxobutanoic acid. Reaction R01214 (XC_3380), as in step 5 of module M00019.
2. 3-Methyl-2-oxobutanoic acid <=> 2-Dehydropantoate. 5,10-Methylenetetrahydrofolate + 3-Methyl-2-oxobutanoic acid + H2O <=> Tetrahydrofolate + 2-Dehydropantoate (R01226, EC 2.1.2.11). Catalysed by 3-methyl-2-oxobutanoate hydroxymethyltransferase: XC_2468.
3. 2-Dehydropantoate <=> (R)-Pantoate. (R)-Pantoate + NADP+ <=> 2-Dehydropantoate + NADPH + H+ (R02472, EC 1.1.1.169). Catalysed by 2-dehydropantoate 2-reductase: XC_4070.
4. New starting compound: L-Aspartate <=> beta-Alanine. L-Aspartate <=> beta-Alanine + CO2 (R00489, EC 4.1.1.11). Catalysed by aspartate 1-decarboxylase: XC_2466.
5. (R)-Pantoate + beta-Alanine <=> Pantothenate. ATP + (R)-Pantoate + beta-Alanine <=> AMP + Diphosphate + Pantothenate (R02473, EC 6.3.2.1). Catalysed by pantoate--beta-alanine ligase: XC_2467.

## Coenzyme A biosynthesis, pantothenate => CoA (module M00120, complete in this genome)
1. Pantothenate <=> D-4'-Phosphopantothenate. ATP + Pantothenate <=> ADP + D-4'-Phosphopantothenate (R03018, EC 2.7.1.33). Catalysed by type III pantothenate kinase: XC_4025.
2. D-4'-Phosphopantothenate <=> (R)-4'-Phosphopantothenoyl-L-cysteine. CTP + D-4'-Phosphopantothenate + L-Cysteine <=> CMP + Diphosphate + (R)-4'-Phosphopantothenoyl-L-cysteine (R04231, EC 6.3.2.5). Catalysed by phosphopantothenoylcysteine decarboxylase / phosphopantothenate---cysteine ligase: XC_3943.
3. (R)-4'-Phosphopantothenoyl-L-cysteine <=> Pantetheine 4'-phosphate. (R)-4'-Phosphopantothenoyl-L-cysteine <=> Pantetheine 4'-phosphate + CO2 (R03269, EC 4.1.1.36). Catalysed by phosphopantothenoylcysteine decarboxylase / phosphopantothenate---cysteine ligase: XC_3943.
4. Pantetheine 4'-phosphate <=> Dephospho-CoA. ATP + Pantetheine 4'-phosphate <=> Diphosphate + Dephospho-CoA (R03035, EC 2.7.7.3). Catalysed by pantetheine-phosphate adenylyltransferase: XC_1723.
5. Dephospho-CoA <=> CoA. ATP + Dephospho-CoA <=> ADP + CoA (R00130, EC 2.7.1.24). Catalysed by dephospho-CoA kinase: XC_1055.

## Biotin biosynthesis, pimeloyl-ACP/CoA => biotin (module M00123, complete in this genome)
1. Pimeloyl-[acyl-carrier protein] <=> 8-Amino-7-oxononanoate. Pimeloyl-[acyl-carrier protein] + L-Alanine <=> 8-Amino-7-oxononanoate + Acyl-carrier protein + CO2 (R10124, EC 2.3.1.47). Catalysed by 8-amino-7-oxononanoate synthase: XC_0399.
2. New starting compound: Pimeloyl-CoA <=> 8-Amino-7-oxononanoate. Pimeloyl-CoA + L-Alanine <=> 8-Amino-7-oxononanoate + CoA + CO2 (R03210, EC 2.3.1.47). Catalysed by 8-amino-7-oxononanoate synthase: XC_0399.
3. 8-Amino-7-oxononanoate <=> 7,8-Diaminononanoate. S-Adenosyl-L-methionine + 8-Amino-7-oxononanoate <=> S-Adenosyl-4-methylthio-2-oxobutanoate + 7,8-Diaminononanoate (R03231, EC 2.6.1.62). Catalysed by adenosylmethionine---8-amino-7-oxononanoate aminotransferase: XC_1225.
4. 7,8-Diaminononanoate <=> Dethiobiotin. ATP + 7,8-Diaminononanoate + CO2 <=> ADP + Orthophosphate + Dethiobiotin (R03182, EC 6.3.3.3). Catalysed by dethiobiotin synthetase: XC_3646.
5. Dethiobiotin <=> Biotin. Dethiobiotin + Sulfur donor + 2 S-Adenosyl-L-methionine + 2 e- + 2 H+ <=> Biotin + 2 L-Methionine + 2 5'-Deoxyadenosine (R01078, EC 2.8.1.6). Catalysed by biotin synthase: XC_0400.

## Galactonate degradation, De Ley-Doudoroff pathway, galactonate => glycerate-3P (module M00552, complete in this genome)
1. D-Galactonate <=> 2-Dehydro-3-deoxy-D-galactonate. D-Galactonate <=> 2-Dehydro-3-deoxy-D-galactonate + H2O (R03033, EC 4.2.1.6). Catalysed by galactonate dehydratase: XC_2488.
2. 2-Dehydro-3-deoxy-D-galactonate <=> 2-Dehydro-3-deoxy-6-phospho-D-galactonate. ATP + 2-Dehydro-3-deoxy-D-galactonate <=> ADP + 2-Dehydro-3-deoxy-6-phospho-D-galactonate (R03387, EC 2.7.1.58). Catalysed by 2-dehydro-3-deoxygalactonokinase: XC_2490.
3. 2-Dehydro-3-deoxy-6-phospho-D-galactonate <=> D-Glyceraldehyde 3-phosphate. 2-Dehydro-3-deoxy-6-phospho-D-galactonate <=> Pyruvate + D-Glyceraldehyde 3-phosphate (R01064, EC 4.1.2.21). Catalysed by 2-dehydro-3-deoxyphosphogalactonate aldolase: XC_2487.
4. D-Glyceraldehyde 3-phosphate <=> 3-Phospho-D-glyceroyl phosphate. Reaction R01061 (XC_0972), as in step 6 of module M00001.
5. 3-Phospho-D-glyceroyl phosphate <=> 3-Phospho-D-glycerate. Reaction R01512 (XC_0976), as in step 7 of module M00001.

## Molybdenum cofactor biosynthesis, GTP => molybdenum cofactor (module M00880, complete in this genome)
1. GTP <=> (8S)-3',8-Cyclo-7,8-dihydroguanosine 5'-triphosphate. GTP + S-Adenosyl-L-methionine + Reduced acceptor <=> (8S)-3',8-Cyclo-7,8-dihydroguanosine 5'-triphosphate + 5'-Deoxyadenosine + L-Methionine + Acceptor (R09394, EC 4.1.99.22). Catalysed by GTP 3',8-cyclase: XC_3249.
2. (8S)-3',8-Cyclo-7,8-dihydroguanosine 5'-triphosphate <=> Precursor Z. (8S)-3',8-Cyclo-7,8-dihydroguanosine 5'-triphosphate + H2O <=> Precursor Z + Diphosphate (R11372, EC 4.6.1.17). Catalysed by cyclic pyranopterin monophosphate synthase: XC_3247.
3. Precursor Z <=> Molybdopterin. Precursor Z + 2 Thiocarboxy-[sulfur-carrier protein] <=> Molybdopterin + 2 Sulfur-carrier protein (R09395, EC 2.8.1.12). Catalysed by molybdopterin synthase catalytic subunit: XC_3245.
4. Molybdopterin <=> Adenylated molybdopterin. ATP + Molybdopterin <=> Diphosphate + Adenylated molybdopterin (R09726, EC 2.7.7.75). Catalysed by molybdopterin adenylyltransferase: XC_3365.
5. Adenylated molybdopterin <=> Molybdoenzyme molybdenum cofactor. Adenylated molybdopterin + Molybdate <=> Molybdoenzyme molybdenum cofactor + AMP + H2O (R09735, EC 2.10.1.1). Catalysed by molybdopterin molybdotransferase: XC_2184, XC_2196.

## Methionine degradation (module M00035, complete in this genome)
1. L-Methionine <=> S-Adenosyl-L-methionine. Reaction R00177 (XC_3471), as in step 1 of module M00034.
2. S-Adenosyl-L-methionine <=> S-Adenosyl-L-homocysteine. S-Adenosyl-L-methionine + DNA cytosine <=> S-Adenosyl-L-homocysteine + 5-Methylcytosine in DNA (R04858, EC 2.1.1.37). Catalysed by DNA (cytosine-5)-methyltransferase 1: XC_2063.
3. S-Adenosyl-L-homocysteine <=> L-Homocysteine. S-Adenosyl-L-homocysteine + H2O <=> Adenosine + L-Homocysteine (R00192, EC 3.13.2.1). Catalysed by adenosylhomocysteinase: XC_3482.
4. L-Serine + L-Homocysteine <=> L-Cystathionine. L-Serine + L-Homocysteine <=> L-Cystathionine + H2O (R01290, EC 4.2.1.22). Catalysed by cystathionine beta-synthase: XC_3636.

## Adenine ribonucleotide biosynthesis, IMP => ADP,ATP (module M00049, complete in this genome)
1. IMP <=> N6-(1,2-Dicarboxyethyl)-AMP. GTP + IMP + L-Aspartate <=> GDP + Orthophosphate + N6-(1,2-Dicarboxyethyl)-AMP (R01135, EC 6.3.4.4). Catalysed by adenylosuccinate synthase: XC_3193.
2. N6-(1,2-Dicarboxyethyl)-AMP <=> AMP. N6-(1,2-Dicarboxyethyl)-AMP <=> Fumarate + AMP (R01083, EC 4.3.2.2). Catalysed by adenylosuccinate lyase: XC_2744.
3. AMP <=> ADP. ATP + AMP <=> 2 ADP (R00127, EC 2.7.4.3). Catalysed by adenylate kinase: XC_0873.
4. ADP <=> ATP. ATP + NDP <=> ADP + Nucleoside triphosphate (R00331, EC 2.7.4.6). Catalysed by nucleoside-diphosphate kinase: XC_2203.

## CMP-KDO biosynthesis, ribulose-5P => CMP-KDO (module M00063, complete in this genome)
1. D-Ribulose 5-phosphate <=> D-Arabinose 5-phosphate. D-Arabinose 5-phosphate <=> D-Ribulose 5-phosphate (R01530, EC 5.3.1.13). Catalysed by arabinose-5-phosphate isomerase: XC_1316.
2. D-Arabinose 5-phosphate <=> 3-Deoxy-D-manno-octulosonate 8-phosphate. 3-Deoxy-D-manno-octulosonate 8-phosphate + Orthophosphate <=> Phosphoenolpyruvate + D-Arabinose 5-phosphate + H2O (R03254, EC 2.5.1.55). Catalysed by 2-dehydro-3-deoxyphosphooctonate aldolase (KDO 8-P synthase): XC_2533.
3. 3-Deoxy-D-manno-octulosonate 8-phosphate <=> 3-Deoxy-D-manno-octulosonate. 3-Deoxy-D-manno-octulosonate 8-phosphate + H2O <=> 3-Deoxy-D-manno-octulosonate + Orthophosphate (R03350, EC 3.1.3.45). Catalysed by 3-deoxy-D-manno-octulosonate 8-phosphate phosphatase (KDO 8-P phosphatase): XC_1315.
4. 3-Deoxy-D-manno-octulosonate <=> CMP-3-deoxy-D-manno-octulosonate. CTP + 3-Deoxy-D-manno-octulosonate <=> Diphosphate + CMP-3-deoxy-D-manno-octulosonate (R03351, EC 2.7.7.38). Catalysed by 3-deoxy-manno-octulosonate cytidylyltransferase (CMP-KDO synthetase): XC_1997.

## Assimilatory sulfate reduction, sulfate => H2S (module M00176, complete in this genome)
1. Sulfate <=> Adenylyl sulfate. ATP + Sulfate <=> Diphosphate + Adenylyl sulfate (R00529, EC 2.7.7.4). Catalysed by bifunctional enzyme CysN/CysC: XC_0994; sulfate adenylyltransferase subunit 2: XC_0993.
2. Adenylyl sulfate <=> 3'-Phosphoadenylyl sulfate. ATP + Adenylyl sulfate <=> ADP + 3'-Phosphoadenylyl sulfate (R00509, EC 2.7.1.25). Catalysed by bifunctional enzyme CysN/CysC: XC_0994.
3. 3'-Phosphoadenylyl sulfate <=> Sulfite. Thioredoxin + 3'-Phosphoadenylyl sulfate <=> Thioredoxin disulfide + Sulfite + Adenosine 3',5'-bisphosphate (R02021, EC 1.8.4.8). Catalysed by phosphoadenosine phosphosulfate reductase: XC_0990.
4. Sulfite <=> Hydrogen sulfide. Hydrogen sulfide + 3 NADP+ + 3 H2O <=> Sulfite + 3 NADPH + 3 H+ (R00858, EC 1.8.1.2). Catalysed by sulfite reductase (NADPH) flavoprotein alpha-component: XC_0992, XC_1334, XC_4044; sulfite reductase (NADPH) hemoprotein beta-component: XC_0991.

## Glycine cleavage system (module M00621, complete in this genome)
1. Glycine + Lipoylprotein <=> [Protein]-S8-aminomethyldihydrolipoyllysine + CO2 (R03425, EC 1.4.4.2). Catalysed by glycine cleavage system P protein (glycine dehydrogenase): XC_3135.
2. [Protein]-S8-aminomethyldihydrolipoyllysine + Tetrahydrofolate <=> Dihydrolipoylprotein + 5,10-Methylenetetrahydrofolate + Ammonia (R04125, EC 2.1.2.10). Catalysed by glycine cleavage system T protein (aminomethyltransferase): XC_1232.
3. Dihydrolipoylprotein <=> Lipoylprotein. Dihydrolipoylprotein + NAD+ <=> Lipoylprotein + NADH + H+ (R03815, EC 1.8.1.4). Catalysed by dihydrolipoyl dehydrogenase: XC_2751, XC_3689.
4. From the substrate of step 2: Glycine + Tetrahydrofolate <=> Ammonia + 5,10-Methylenetetrahydrofolate. Glycine + Tetrahydrofolate + NAD+ <=> 5,10-Methylenetetrahydrofolate + Ammonia + CO2 + NADH + H+ (R01221, EC 1.4.1.27). Catalysed by glycine cleavage system P protein (glycine dehydrogenase): XC_3135; dihydrolipoyl dehydrogenase: XC_2751, XC_3689; glycine cleavage system T protein (aminomethyltransferase): XC_1232; glycine cleavage system H protein: XC_1233.

## Leucine biosynthesis, 2-oxoisovalerate => 2-oxoisocaproate (module M00432, complete in this genome)
1. 3-Methyl-2-oxobutanoic acid + Acetyl-CoA <=> alpha-Isopropylmalate. alpha-Isopropylmalate + CoA <=> Acetyl-CoA + 3-Methyl-2-oxobutanoic acid + H2O (R01213, EC 2.3.3.13). Catalysed by 2-isopropylmalate synthase: XC_0837.
2. alpha-Isopropylmalate => (2R,3S)-3-Isopropylmalate. alpha-Isopropylmalate <=> 2-Isopropylmaleate + H2O (R03968, EC 4.2.1.33). Catalysed by 3-isopropylmalate/(R)-2-methylmalate dehydratase large subunit: XC_0833; 3-isopropylmalate/(R)-2-methylmalate dehydratase small subunit: XC_0834. Then: (2R,3S)-3-Isopropylmalate <=> 2-Isopropylmaleate + H2O (R04001, EC 4.2.1.33). Catalysed by 3-isopropylmalate/(R)-2-methylmalate dehydratase large subunit: XC_0833; 3-isopropylmalate/(R)-2-methylmalate dehydratase small subunit: XC_0834.
3. (2R,3S)-3-Isopropylmalate <=> 4-Methyl-2-oxopentanoate. (2R,3S)-3-Isopropylmalate + NAD+ <=> (2S)-2-Isopropyl-3-oxosuccinate + NADH + H+ (R04426, EC 1.1.1.85). Catalysed by 3-isopropylmalate dehydrogenase: XC_0836. Then: 4-Methyl-2-oxopentanoate + CO2 <=> (2S)-2-Isopropyl-3-oxosuccinate (R01652). Non-enzymatic.

## Fatty acid biosynthesis, initiation (module M00082, complete in this genome)
1. Acetyl-CoA <=> Malonyl-CoA. ATP + Acetyl-CoA + HCO3- <=> ADP + Orthophosphate + Malonyl-CoA (R00742, EC 6.4.1.2). Catalysed by acetyl-CoA carboxylase, biotin carboxylase subunit: XC_0527; acetyl-CoA carboxylase carboxyl transferase subunit alpha: XC_2881; acetyl-CoA carboxylase carboxyl transferase subunit beta: XC_1578; acetyl-CoA carboxylase biotin carboxyl carrier protein: XC_0529.
2. Malonyl-CoA <=> Malonyl-[acyl-carrier protein]. Malonyl-CoA + Acyl-carrier protein <=> CoA + Malonyl-[acyl-carrier protein] (R01626, EC 2.3.1.39). Catalysed by [acyl-carrier-protein] S-malonyltransferase: XC_0578, XC_3228.
3. From the substrate of step 1: Acetyl-CoA <=> Acetyl-[acyl-carrier protein]. Reaction R01624. No gene is listed for this step.
4. Acetyl-[acyl-carrier protein] + Malonyl-[acyl-carrier protein] <=> Acetoacetyl-[acp]. Reaction R04355 (XC_3652, XC_4087, XC_3225), as in step 1 of module M00083.
* Alternative to steps 3-4: Acetyl-CoA + Malonyl-[acyl-carrier protein] <=> Acetoacetyl-[acp]. Acetyl-CoA + Malonyl-[acyl-carrier protein] <=> Acetoacetyl-[acp] + CoA + CO2 (R10707, EC 2.3.1.180). Catalysed by 3-oxoacyl-[acyl-carrier-protein] synthase III: XC_1672, XC_3229.

## dTDP-L-Rha biosynthesis, Glc-1P => dTDP-L-Rha (module M00793, complete in this genome)
1. D-Glucose 1-phosphate <=> dTDP-glucose. dTTP + D-Glucose 1-phosphate <=> Diphosphate + dTDP-glucose (R02328, EC 2.7.7.24). Catalysed by glucose-1-phosphate thymidylyltransferase: XC_3612.
2. dTDP-glucose <=> dTDP-4-oxo-6-deoxy-D-glucose. dTDP-glucose <=> dTDP-4-oxo-6-deoxy-D-glucose + H2O (R06513, EC 4.2.1.46). Catalysed by dTDP-glucose 4,6-dehydratase: XC_3613.
3. dTDP-4-oxo-6-deoxy-D-glucose <=> dTDP-4-dehydro-beta-L-rhamnose (R06514, EC 5.1.3.13). Catalysed by dTDP-4-dehydrorhamnose 3,5-epimerase: XC_2171, XC_3611.
4. dTDP-4-dehydro-beta-L-rhamnose <=> dTDP-L-rhamnose. dTDP-L-rhamnose + NADP+ <=> dTDP-4-dehydro-beta-L-rhamnose + NADPH + H+ (R02777, EC 1.1.1.133). Catalysed by dTDP-4-dehydrorhamnose reductase: XC_3610.

## Lipoic acid biosynthesis, plants and bacteria, octanoyl-ACP => dihydrolipoyl-E2/H (module M00881, complete in this genome)
1. Octanoyl-[acp] <=> [Lipoyl-carrier protein E2]-N6-octanoyl-L-lysine. Octanoyl-[acp] + Lipoyl-carrier protein E2 <=> [Lipoyl-carrier protein E2]-N6-octanoyl-L-lysine + Acyl-carrier protein (R12427, EC 2.3.1.181). Catalysed by lipoyl(octanoyl) transferase: XC_0712.
2. [Lipoyl-carrier protein E2]-N6-octanoyl-L-lysine <=> Enzyme N6-(dihydrolipoyl)lysine. [Lipoyl-carrier protein E2]-N6-octanoyl-L-lysine + [Fe-S] cluster scaffold protein carrying a [4Fe-4S]2+ cluster + 2 S-Adenosyl-L-methionine + 2 Reduced [2Fe-2S] ferredoxin + 8 H+ <=> Enzyme N6-(dihydrolipoyl)lysine + [Fe-S] cluster scaffold protein + 2 Hydrogen sulfide + 4 Fe2+ + 2 L-Methionine + 2 5'-Deoxyadenosine + 2 Oxidized [2Fe-2S] ferredoxin (R12423, EC 2.8.1.8). Catalysed by lipoyl synthase: XC_0713.
3. From the substrate of step 1: Octanoyl-[acp] <=> [Glycine cleavage system H]-N6-octanoyl-L-lysine. Octanoyl-[acp] + Glycine cleavage system H <=> [Glycine cleavage system H]-N6-octanoyl-L-lysine + Acyl-carrier protein (R12428, EC 2.3.1.181). Catalysed by lipoyl(octanoyl) transferase: XC_0712.
4. [Glycine cleavage system H]-N6-octanoyl-L-lysine <=> Dihydrolipoylprotein. [Glycine cleavage system H]-N6-octanoyl-L-lysine + [Fe-S] cluster scaffold protein carrying a [4Fe-4S]2+ cluster + 2 S-Adenosyl-L-methionine + 2 Reduced [2Fe-2S] ferredoxin + 8 H+ <=> Dihydrolipoylprotein + [Fe-S] cluster scaffold protein + 2 Hydrogen sulfide + 4 Fe2+ + 2 L-Methionine + 2 5'-Deoxyadenosine + 2 Oxidized [2Fe-2S] ferredoxin (R12424, EC 2.8.1.8). Catalysed by lipoyl synthase: XC_0713.

## Hydroxyproline degradation, trans-4-hydroxy-L-proline => 2-oxoglutarate (module M00948, complete in this genome)
1. Hydroxyproline <=> cis-4-Hydroxy-D-proline (R03296, EC 5.1.1.8). Catalysed by 4-hydroxyproline epimerase: XC_1697.
2. cis-4-Hydroxy-D-proline <=> 1-Pyrroline-4-hydroxy-2-carboxylate. cis-4-Hydroxy-D-proline + Acceptor <=> 1-Pyrroline-4-hydroxy-2-carboxylate + Reduced acceptor (R11428, EC 1.5.99.-). Catalysed by D-hydroxyproline dehydrogenase subunit beta: XC_1698; D-hydroxyproline dehydrogenase subunit alpha: XC_1700; D-hydroxyproline dehydrogenase subunit gamma: XC_1699.
3. 1-Pyrroline-4-hydroxy-2-carboxylate <=> 2,5-Dioxopentanoate. 1-Pyrroline-4-hydroxy-2-carboxylate + H2O <=> 2,5-Dioxopentanoate + Ammonia (R02280, EC 3.5.4.22). Catalysed by 1-pyrroline-4-hydroxy-2-carboxylate deaminase: XC_1701.
4. 2,5-Dioxopentanoate <=> 2-Oxoglutarate. 2,5-Dioxopentanoate + NADP+ + H2O <=> 2-Oxoglutarate + NADPH + H+ (R00264, EC 1.2.1.26, 1.2.1.3). Catalysed by aldehyde dehydrogenase (NAD+): XC_3421; 2,5-dioxopentanoate dehydrogenase: XC_0953, XC_1702.

## UDP-MurNAc biosynthesis, anhMurNAc => UDP-MurNAc (module M00996, complete in this genome)
1. 1,6-Anhydro-N-acetyl-beta-muramate <=> N-Acetylmuramic acid 6-phosphate. ATP + 1,6-Anhydro-N-acetyl-beta-muramate + H2O <=> ADP + N-Acetylmuramic acid 6-phosphate (R12755, EC 2.7.1.170). Catalysed by anhydro-N-acetylmuramic acid kinase: XC_3927.
2. N-Acetylmuramic acid 6-phosphate <=> N-Acetylmuramate. N-Acetylmuramic acid 6-phosphate + H2O <=> N-Acetylmuramate + Orthophosphate (R11785, EC 3.1.3.105). Catalysed by N-acetyl-D-muramate 6-phosphate phosphatase: XC_1847.
3. N-Acetylmuramate <=> N-Acetylmuramic acid alpha-1-phosphate. N-Acetylmuramate + ATP <=> N-Acetylmuramic acid alpha-1-phosphate + ADP (R11024, EC 2.7.1.221). Catalysed by N-acetylmuramate 1-kinase: XC_1329.
4. N-Acetylmuramic acid alpha-1-phosphate <=> UDP-N-acetylmuramate. N-Acetylmuramic acid alpha-1-phosphate + UTP <=> UDP-N-acetylmuramate + Diphosphate (R11025, EC 2.7.7.99). Catalysed by N-acetyl-alpha-D-muramate 1-phosphate uridylyltransferase: XC_1328.

## Phenylalanine biosynthesis, chorismate => phenylpyruvate => phenylalanine (module M00024, complete in this genome)
1. Chorismate <=> Prephenate (R01715, EC 5.4.99.5). Catalysed by chorismate mutase: XC_3676; chorismate mutase / prephenate dehydratase: XC_2644.
2. Prephenate <=> Phenylpyruvate. Prephenate <=> Phenylpyruvate + H2O + CO2 (R01373, EC 4.2.1.51, 4.2.1.91). Catalysed by cyclohexadienyl dehydratase: XC_0623; chorismate mutase / prephenate dehydratase: XC_2644.
3. Phenylpyruvate <=> L-Phenylalanine. L-Phenylalanine + 2-Oxoglutarate <=> Phenylpyruvate + L-Glutamate (R00694, EC 2.6.1.57, 2.6.1.9). Catalysed by histidinol-phosphate aminotransferase: XC_0889, XC_2379, XC_2665; aromatic-amino-acid transaminase: XC_0100.

## Proline biosynthesis, glutamate => proline (module M00015, complete in this genome)
1. L-Glutamate <=> L-Glutamyl 5-phosphate. ATP + L-Glutamate <=> ADP + L-Glutamyl 5-phosphate (R00239, EC 2.7.2.11). Catalysed by glutamate 5-kinase: XC_1879.
2. L-Glutamyl 5-phosphate <=> L-Glutamate 5-semialdehyde. L-Glutamate 5-semialdehyde + Orthophosphate + NADP+ <=> L-Glutamyl 5-phosphate + NADPH + H+ (R03313, EC 1.2.1.41). Catalysed by glutamate-5-semialdehyde dehydrogenase: XC_1880.
3. L-Glutamate 5-semialdehyde <=> (S)-1-Pyrroline-5-carboxylate. L-Glutamate 5-semialdehyde <=> (S)-1-Pyrroline-5-carboxylate + H2O (R03314). Non-enzymatic.
